3PG-factor 420 biosynthesis in an organism or community that the file does not name
Subsystem of Leptolyngbya_sp.O-77 (paromita98/RECONSTRUCTION-OF-GENOME-SCALE-METABOLIC-MODEL), a genome-scale metabolic model of an organism or community that the file does not name. It holds 3 reactions and 2 genes.

1. 4-hydroxyphenylpyruvate:5-amino-6-(D-ribitylamino)uracil 4-hydroxybenzyltransferase (rxn16233_c0), EC 2.5.1.147, 2.5.1.77, 4.3.1.32
   H2O + 2 S-Adenosyl-L-methionine + p-hydroxyphenylpyruvate + 4--1-D-Ribitylamino-5-aminouracil → 2 H+ + NH3 + 2 L-Methionine + Oxalate + 2 5'-Deoxyadenosine + 7,8-didemethyl-8-hydroxy-5-deazariboflavin  (cytosol)
   Genes: NZ_AP017367_1_4403479_4402550 or NZ_AP017367_1_608541_609650

2. rxn42355_c0, EC 2.5.1.147, 2.5.1.77, 4.3.1.32
   S-Adenosyl-L-methionine + L-Tyrosine + 4--1-D-Ribitylamino-5-aminouracil → 2 H+ + L-Methionine + 5'-Deoxyadenosine + Iminoglycine + 1-({5-amino-5-[(4-hydroxyphenyl)methyl]-2,6-dioxo-1,2,5,6-tetrahydropyrimidin-4-yl}amino)-1-deoxy-D-ribitol  (cytosol)
   Genes: NZ_AP017367_1_4403479_4402550 or NZ_AP017367_1_608541_609650

3. rxn43368_c0, EC 2.5.1.147, 2.5.1.77, 4.3.1.32
   S-Adenosyl-L-methionine + 1-({5-amino-5-[(4-hydroxyphenyl)methyl]-2,6-dioxo-1,2,5,6-tetrahydropyrimidin-4-yl}amino)-1-deoxy-D-ribitol → NH3 + L-Methionine + 5'-Deoxyadenosine + 7,8-didemethyl-8-hydroxy-5-deazariboflavin  (cytosol)
   Genes: NZ_AP017367_1_4403479_4402550 or NZ_AP017367_1_608541_609650

Genes: NZ_AP017367_1_4403479_4402550, NZ_AP017367_1_608541_609650